One subsystem of SRR9205930.asm1 (Gibbons-Lab/2021_microbiome_course_data), a genome-scale metabolic model of an organism or community that the file does not name: 15 reactions and 15 genes.
The model file names no subsystems; reactions are grouped by the subsystem or pathway that their identifiers have in BiGG, VMH, KEGG or MetaCyc, so a group may be only a fragment of its pathway.

1. 3-sulfino-alanine transaminase (irreversible), EC 2.6.1.1
   3-Sulfino-L-alanine + 2-Oxoglutarate + H+ ⇌ 3-Sulfinopyruvate + L-Glutamate  (cytosol)
   Genes: k141_21_157 or k141_33_24

2. Adenylyl-sulfate kinase, EC 2.7.1.25
   Adenosine 5'-phosphosulfate + ATP → ADP + H+ + 3'-Phosphoadenylyl sulfate  (cytosol)

3. Phosphoadenylyl-sulfate reductase (thioredoxin), EC 1.8.4.8
   3'-Phosphoadenylyl sulfate + Reduced thioredoxin → 2 H+ + Adenosine 3',5'-bisphosphate + Sulfite + Oxidized thioredoxin  (cytosol)
   Genes: k141_11_34 or k141_38_197 or k141_60_36

4. 3',5'-bisphosphate nucleotidase, EC 3.1.3.7, 3.1.3.97
   H2O + Adenosine 3',5'-bisphosphate → AMP + Phosphate  (cytosol)
   Genes: k141_8_34

5. Sulfite reductase (NADPH2), EC 1.8.1.2
   5 H+ + 3 NADPH + Sulfite → 3 H2O + Hydrogen sulfide + 3 NADP+  (cytosol)
   Genes: k141_8_28

6. Cysteine synthase, EC 2.5.1.47, 2.5.1.65
   O-Acetyl-L-serine + Hydrogen sulfide → Acetate + L-Cysteine + H+  (cytosol)
   Genes: k141_21_123 or k141_60_125

7. Cysteine Desulfhydrase, EC 4.4.1.1, 4.4.1.28, 4.4.1.8
   L-Cysteine + H2O → Hydrogen sulfide + Ammonium + Pyruvate  (cytosol)
   Genes: k141_33_24 or k141_52_354 or k141_60_125

8. Cysteine synthase, EC 2.5.1.47, 2.5.1.65
   O-Acetyl-L-serine + Hydrogen sulfide → Acetate + L-Cysteine + H+  (cytosol)
   Genes: k141_21_123

9. Cysteine transaminase, EC 2.6.1.1, 2.6.1.3
   2-Oxoglutarate + L-Cysteine → L-Glutamate + Mercaptopyruvate  (cytosol)
   Genes: k141_21_157 or k141_33_24

10. Alanyl aminopeptidase (cys-gly), EC 3.4.11.1, 3.4.11.2, 3.4.11.23, 3.4.13.-, 3.4.13.18
   Cys Gly + H2O → L-Cysteine + Glycine  (cytosol)
   Genes: k141_11_40 or k141_41_199 or k141_42_110 or k141_62_13

11. ASPA2
   3-Sulfino-L-alanine + 2-Oxoglutarate + H+ → 3-Sulfinopyruvate + L-Glutamate  (cytosol)

12. Serine O-acetyltransferase, EC 2.3.1.30
   Acetyl-CoA + L-Serine ⇌ O-Acetyl-L-serine + CoA  (cytosol)
   Genes: k141_38_7

13. Cysteine synthase  Thiosulfate, EC 2.5.1.47, 2.5.1.49, 4.2.99.8
   O-Acetyl-L-serine + Reduced thioredoxin + Thiosulfate → Acetate + L-Cysteine + H+ + Sulfite + Oxidized thioredoxin  (cytosol)
   Genes: k141_21_123 or k141_60_125

14. O-acetyl-L-serine sulfhydrylase, EC 2.5.1.47
   O-Acetyl-L-serine + Thiosulfate → Acetate + S-Sulfo-L-cysteine  (cytosol)
   Genes: k141_21_123

15. S-sulfo-L-cysteine sulfite lyase
   2 Reduced glutathione + S-Sulfo-L-cysteine → L-Cysteine + Oxidized glutathione + H+ + Sulfite  (cytosol)

Subsystem: Cysteine Metabolism